Model Exported from COBRA Toolbox (muratakdogan06/Surrogate-guided-MOBO-for-PHB-production): Nucleotide metabolism
Organism: an organism or community that the file does not name
144 reactions and 77 genes.

1. pyridoxine kinase, EC 2.7.1.35
   ATP + pyridoxine => H+ + ADP + pyridoxine5-phosphate  (cytosol)
   Genes: COBRAProtein656 [BMD_5201]

2. ADPribose diphosphatase, EC 3.6.1.13
   H2O + ADP-ribose => 2 H+ + AMP + D-Ribose5-phosphate  (cytosol)
   Genes: COBRAProtein657 [BMD_4387]

3. 2',3'-cyclic-nucleotide 2'-phosphodiesterase, EC 3.1.4.16
   H2O + 2',3'-CyclicCMP => 3'-CMP  (cytosol)
   Genes: COBRAProtein548 [BMD_2688]

4. 3-nucleotidase, EC 3.1.3.6
   H2O + 3'-CMP <=> Orthophosphate + Cytidine  (cytosol)
   Genes: COBRAProtein548 [BMD_2688]

5. cytidine deaminase, EC 3.5.4.5
   H2O + H+ + Cytidine => Ammonia + Uridine  (cytosol)
   Genes: COBRAProtein709 [BMD_4535]

6. 3-nucleotidase, EC 3.1.3.6
   H2O + 3'-UMP <=> H+ + Orthophosphate + Uridine  (cytosol)
   Genes: COBRAProtein548 [BMD_2688]

7. uridine kinase, EC 2.7.1.48
   ATP + Uridine => H+ + ADP + UDP-N-acetylmuramoyl-L-alanyl-D-glutamyl-meso-2,6-diaminopimeloyl-D-alanyl-D-alanine  (cytosol)
   Genes: COBRAProtein705 [BMD_4589]

8. uracil phosphoribosyltransferase, EC 2.4.2.9
   Diphosphate + UDP-N-acetylmuramoyl-L-alanyl-D-glutamyl-meso-2,6-diaminopimeloyl-D-alanyl-D-alanine <=> 5-Phospho-alpha-D-ribose1-diphosphate + Uracil  (cytosol)
   Genes: COBRAProtein707 [BMD_5145] or COBRAProtein706 [BMD_4245]

9. amidophosphoribosyltransferase, EC 2.4.2.14
   H2O + L-Glutamine + 5-Phospho-alpha-D-ribose1-diphosphate => Diphosphate + L-Glutamate + 5-Phosphoribosylamine  (cytosol)
   Genes: COBRAProtein658 [BMD_0278]

10. 5-Phospho-D-ribosylamine:glycine ligase (ADP-forming), EC 6.3.4.13
   ATP + Glycine + 5-Phosphoribosylamine <=> H+ + ADP + Orthophosphate + 5-Phosphoribosylglycinamide  (cytosol)
   Genes: COBRAProtein659 [BMD_0282]

11. phosphoribosylglycinamide formyltransferase 1, EC 2.1.2.2
   5-Phosphoribosylglycinamide + 10-Formyltetrahydrofolate <=> H+ + Tetrahydrofolate + 5-Phosphoribosyl-N-formylglycinamide  (cytosol)
   Genes: COBRAProtein596 [BMD_0280]

12. phosphoribosylformylglycinamidine synthase, EC 6.3.5.3
   H2O + ATP + L-Glutamine + 5-Phosphoribosyl-N-formylglycinamide => H+ + L-Glutamate + ADP + Orthophosphate + 2-(Formamido)-N1-(5-phosphoribosyl)acetamidine  (cytosol)
   Genes: COBRAProtein662 [BMD_0277] and COBRAProtein661 [BMD_0276] and COBRAProtein660 [BMD_0275]

13. phosphoribosylformylglycinamidine cyclo-ligase, EC 6.3.3.1
   ATP + 2-(Formamido)-N1-(5-phosphoribosyl)acetamidine => H+ + ADP + Orthophosphate + Aminoimidazoleribotide  (cytosol)
   Genes: COBRAProtein663 [BMD_0279]

14. 5-(carboxyamino)imidazole ribonucleotide mutase, EC 6.3.4.18
   ATP + HCO3- + Aminoimidazoleribotide => H+ + ADP + Orthophosphate + 5-Carboxyamino-1-(5-phospho-D-ribosyl)imidazole  (cytosol)
   Genes: COBRAProtein665 [BMD_0272]

15. 5-(carboxyamino)imidazole ribonucleotide mutase, EC 5.4.99.18
   5-Carboxyamino-1-(5-phospho-D-ribosyl)imidazole <=> 1-(5-Phospho-D-ribosyl)-5-amino-4-imidazolecarboxylate  (cytosol)
   Genes: COBRAProtein664 [BMD_0271]

16. phosphoribosylaminoimidazole-succinocarboxamide synthase (purC), EC 6.3.2.6
   L-Aspartate + ATP + 1-(5-Phospho-D-ribosyl)-5-amino-4-imidazolecarboxylate <=> H+ + ADP + Orthophosphate + 1-(5-Phosphoribosyl)-5-amino-4-(N-succinocarboxamide)-imidazole  (cytosol)
   Genes: COBRAProtein666 [BMD_0274]

17. adenylosuccinate lyase (purB), EC 4.3.2.2
   1-(5-Phosphoribosyl)-5-amino-4-(N-succinocarboxamide)-imidazole <=> Fumarate + 1-(5-Phosphoribosyl)-5-amino-4-imidazolecarboxamide  (cytosol)
   Genes: COBRAProtein667 [BMD_0273]

18. adenine phosphoribosyltransferase, EC 2.4.2.7
   Diphosphate + 1-(5-Phosphoribosyl)-5-amino-4-imidazolecarboxamide <=> 5-Phospho-alpha-D-ribose1-diphosphate + 5-Amino-4-imidazolecarboxyamide  (cytosol)
   Genes: COBRAProtein668 [BMD_4618]

19. hypoxanthine phosphoribosyltransferase, EC 2.4.2.8
   5-Phospho-alpha-D-ribose1-diphosphate + Hypoxanthine <=> Diphosphate + IMP  (cytosol)
   Genes: COBRAProtein672 [BMD_0088]

20. phosphoribosylaminoimidazolecarboxamide formyltransferase / IMP cyclohydrolase, EC 3.5.4.10
   1-(5-Phosphoribosyl)-5-formamido-4-imidazolecarboxamide <=> H2O + IMP  (cytosol)
   Genes: COBRAProtein669 [BMD_0281]

21. IMP dehydrogenase (guaB), EC 1.1.1.205
   NAD+ + H2O + IMP => NADH + H+ + Xanthosine5-phosphate  (cytosol)
   Genes: COBRAProtein670 [BMD_0013]

22. xanthosine-5'-phosphate:ammonia ligase (AMP-forming), EC 6.3.5.2
   Ammonia + ATP + Xanthosine5-phosphate => 2 H+ + AMP + Diphosphate + GMP  (cytosol)
   Genes: COBRAProtein671 [BMD_0265]

23. guanylate kinase, EC 2.7.4.8
   ATP + GMP <=> ADP + GDP  (cytosol)
   Genes: COBRAProtein679 [BMD_4231]

24. adenine phosphoribosyltransferase/hypoxanthine phosphoribosyltransferase/xanthine phosphoribosyltransferase, EC 2.4.2.7, 2.4.2.8, 2.4.2.22
   5-Phospho-alpha-D-ribose1-diphosphate + Guanine <=> Diphosphate + GMP  (cytosol)

25. guanosine 5'-monophosphate phosphohydrolase, EC 3.1.3.5
   H2O + GMP => Orthophosphate + Guanosine  (cytosol)
   Genes: COBRAProtein548 [BMD_2688]

26. purine-nucleoside phosphorylase, EC 2.4.2.1
   D-Ribose1-phosphate + Guanine <=> Orthophosphate + Guanosine  (cytosol)
   Genes: COBRAProtein550 [BMD_4381] or COBRAProtein549 [BMD_4010]

27. purine nucleosidase, EC 3.2.2.1
   H2O + Guanosine => D-Ribose + Guanine  (cytosol)
   Genes: COBRAProtein553 [BMD_0544]

28. purine-nucleoside phosphorylase, EC 2.4.2.1
   Orthophosphate + Deoxyguanosine <=> 2-Deoxy-D-ribose1-phosphate + Guanine  (cytosol)
   Genes: COBRAProtein550 [BMD_4381] or COBRAProtein549 [BMD_4010]

29. purine-nucleoside phosphorylase, EC 2.4.2.1
   Orthophosphate + Deoxyadenosine <=> Adenine + 2-Deoxy-D-ribose1-phosphate  (cytosol)
   Genes: COBRAProtein550 [BMD_4381] or COBRAProtein549 [BMD_4010]

30. purine-nucleoside phosphorylase, EC 2.4.2.1
   Orthophosphate + Adenosine <=> Adenine + D-Ribose1-phosphate  (cytosol)
   Genes: COBRAProtein550 [BMD_4381] or COBRAProtein549 [BMD_4010]

31. ade; adenine deaminase, EC 3.5.4.2
   H2O + H+ + Adenine => Ammonia + Hypoxanthine  (cytosol)
   Genes: COBRAProtein676 [BMD_0370] or COBRAProtein675 [BMD_0284]

32. purine-nucleoside phosphorylase, EC 2.4.2.1
   D-Ribose1-phosphate + Hypoxanthine <=> H+ + Orthophosphate + Inosine  (cytosol)
   Genes: COBRAProtein550 [BMD_4381] or COBRAProtein549 [BMD_4010]

33. purine nucleosidase, EC 3.2.2.1
   H2O + Inosine => D-Ribose + Hypoxanthine  (cytosol)
   Genes: COBRAProtein553 [BMD_0544]

34. purine-nucleoside phosphorylase, EC 2.4.2.1
   Orthophosphate + Deoxyinosine <=> 2-Deoxy-D-ribose1-phosphate + Hypoxanthine  (cytosol)
   Genes: COBRAProtein550 [BMD_4381] or COBRAProtein549 [BMD_4010]

35. purine-nucleoside phosphorylase, EC 2.4.2.1
   Orthophosphate + Deoxyuridine <=> 2-Deoxy-D-ribose1-phosphate + Uracil  (cytosol)
   Genes: COBRAProtein550 [BMD_4381] or COBRAProtein549 [BMD_4010]

36. thymidine phosphorylase, EC 2.4.2.4
   2-Deoxy-D-ribose1-phosphate + Thymine <=> Orthophosphate + Thymidine  (cytosol)

37. thymidine kinase, EC 2.7.1.21
   ATP + Thymidine => H+ + ADP + dTMP  (cytosol)
   Genes: COBRAProtein716 [BMD_5156]

38. dTMP kinase, EC 2.7.4.9
   ATP + dTMP <=> ADP + dTDP  (cytosol)
   Genes: COBRAProtein717 [BMD_0046]

39. nucleoside-diphosphate kinase, EC 2.7.4.6
   ATP + dTDP => ADP + dTTP  (cytosol)
   Genes: COBRAProtein677 [BMD_4314]

40. uridine kinase, EC 2.7.1.48
   Cytidine + dTTP => H+ + CMP + dTDP  (cytosol)
   Genes: COBRAProtein705 [BMD_4589]

41. uridine kinase, EC 2.7.1.48
   Uridine + dTTP => H+ + UDP-N-acetylmuramoyl-L-alanyl-D-glutamyl-meso-2,6-diaminopimeloyl-D-alanyl-D-alanine + dTDP  (cytosol)
   Genes: COBRAProtein705 [BMD_4589]

42. cytidylate kinase/uridylate kinase, EC 2.7.4.22
   ATP + UDP-N-acetylmuramoyl-L-alanyl-D-glutamyl-meso-2,6-diaminopimeloyl-D-alanyl-D-alanine <=> ADP + UDP  (cytosol)
   Genes: COBRAProtein708 [BMD_4150]

43. uridine 5'-monophosphate phosphohydrolase, EC 3.1.3.5
   H2O + UDP-N-acetylmuramoyl-L-alanyl-D-glutamyl-meso-2,6-diaminopimeloyl-D-alanyl-D-alanine => Orthophosphate + Uridine  (cytosol)
   Genes: COBRAProtein548 [BMD_2688]

44. uridine kinase, EC 2.7.1.48
   GTP + Uridine => H+ + GDP + UDP-N-acetylmuramoyl-L-alanyl-D-glutamyl-meso-2,6-diaminopimeloyl-D-alanyl-D-alanine  (cytosol)
   Genes: COBRAProtein705 [BMD_4589]

45. uridine kinase, EC 2.7.1.48
   ITP + Uridine => H+ + IDP + UDP-N-acetylmuramoyl-L-alanyl-D-glutamyl-meso-2,6-diaminopimeloyl-D-alanyl-D-alanine  (cytosol)
   Genes: COBRAProtein705 [BMD_4589]

46. nucleoside-diphosphate kinase, EC 2.7.4.6
   ATP + IDP => ADP + ITP  (cytosol)
   Genes: COBRAProtein677 [BMD_4314]

47. ITP:cytidine 5'-phosphotransferase, EC 2.7.1.48
   ITP + Cytidine => H+ + CMP + IDP  (cytosol)
   Genes: COBRAProtein705 [BMD_4589]

48. uridine kinase, EC 2.7.1.48
   dATP + Uridine => H+ + dADP + UDP-N-acetylmuramoyl-L-alanyl-D-glutamyl-meso-2,6-diaminopimeloyl-D-alanyl-D-alanine  (cytosol)
   Genes: COBRAProtein705 [BMD_4589]

49. adenylate kinase, EC 2.7.4.3
   ATP + dAMP <=> ADP + dADP  (cytosol)
   Genes: COBRAProtein525 [BMD_0155]

50. nucleoside-diphosphate kinase, EC 2.7.4.6
   ATP + dADP => ADP + dATP  (cytosol)
   Genes: COBRAProtein677 [BMD_4314] Closed in the default model.

51. uridine kinase, EC 2.7.1.48
   dATP + Cytidine => H+ + CMP + dADP  (cytosol)
   Genes: COBRAProtein705 [BMD_4589]

52. pyruvate kinase, EC 2.7.1.40
   H+ + Phosphoenolpyruvate + dADP => Pyruvate + dATP  (cytosol)
   Genes: COBRAProtein258 [BMD_1526] or COBRAProtein259 [BMD_4760]

53. ribonucleoside-triphosphate reductase, EC 1.17.4.2
   ATP + thioredoxindithiol <=> H2O + thioredoxindisulfide + dATP  (cytosol)

54. ribonucleoside-triphosphate reductase, EC 1.17.4.2
   thioredoxindithiol + CTP <=> H2O + thioredoxindisulfide + dCTP  (cytosol)

55. nucleoside-diphosphate kinase, EC 2.7.4.6
   ATP + dCDP <=> ADP + dCTP  (cytosol)
   Genes: COBRAProtein677 [BMD_4314]

56. uridine kinase, EC 2.7.1.48
   Cytidine + dCTP => H+ + CMP + dCDP  (cytosol)
   Genes: COBRAProtein705 [BMD_4589]

57. cytidylate kinase, EC 2.7.4.25
   ATP + dCMP <=> ADP + dCDP  (cytosol)
   Genes: COBRAProtein713 [BMD_4332]

58. uridine kinase, EC 2.7.1.48
   Uridine + dCTP => H+ + UDP-N-acetylmuramoyl-L-alanyl-D-glutamyl-meso-2,6-diaminopimeloyl-D-alanyl-D-alanine + dCDP  (cytosol)
   Genes: COBRAProtein705 [BMD_4589]

59. ribonucleoside-triphosphate reductase, EC 1.17.4.2
   thioredoxindithiol + GTP <=> H2O + thioredoxindisulfide + dGTP  (cytosol)

60. uridine kinase, EC 2.7.1.48
   dGTP + Cytidine => H+ + CMP + dGDP  (cytosol)
   Genes: COBRAProtein705 [BMD_4589]

61. guanylate kinase, EC 2.7.4.8
   ATP + dGMP <=> ADP + dGDP  (cytosol)
   Genes: COBRAProtein679 [BMD_4231]

62. nucleoside-diphosphate kinase, EC 2.7.4.6
   ATP + dGDP => ADP + dGTP  (cytosol)
   Genes: COBRAProtein677 [BMD_4314]

63. uridine kinase, EC 2.7.1.48
   dGTP + Uridine => H+ + dGDP + UDP-N-acetylmuramoyl-L-alanyl-D-glutamyl-meso-2,6-diaminopimeloyl-D-alanyl-D-alanine  (cytosol)
   Genes: COBRAProtein705 [BMD_4589]

64. pyruvate kinase, EC 2.7.1.40
   H+ + Phosphoenolpyruvate + dGDP => Pyruvate + dGTP  (cytosol)
   Genes: COBRAProtein258 [BMD_1526] or COBRAProtein259 [BMD_4760]

65. uridine kinase, EC 2.7.1.48
   UTP + Uridine => H+ + UDP + UDP-N-acetylmuramoyl-L-alanyl-D-glutamyl-meso-2,6-diaminopimeloyl-D-alanyl-D-alanine  (cytosol)
   Genes: COBRAProtein705 [BMD_4589]

66. uridine kinase, EC 2.7.1.48
   Uridine + dUTP => H+ + UDP-N-acetylmuramoyl-L-alanyl-D-glutamyl-meso-2,6-diaminopimeloyl-D-alanyl-D-alanine + dUDP  (cytosol)
   Genes: COBRAProtein705 [BMD_4589]

67. dTMP kinase, EC 2.7.4.9
   ATP + dUMP <=> ADP + dUDP  (cytosol)
   Genes: COBRAProtein717 [BMD_0046]

68. nucleoside-diphosphate kinase, EC 2.7.4.6
   ATP + dUDP => ADP + dUTP  (cytosol)
   Genes: COBRAProtein677 [BMD_4314]

69. uridine kinase, EC 2.7.1.48
   Cytidine + dUTP => H+ + CMP + dUDP  (cytosol)
   Genes: COBRAProtein705 [BMD_4589]

70. thymidylate 5'-phosphohydrolase, EC 3.1.3.5
   H2O + dTMP => Orthophosphate + Thymidine  (cytosol)
   Genes: COBRAProtein548 [BMD_2688]

71. dihydropyrimidine dehydrogenase (NADP+), EC 1.3.1.1
   H+ + NADPH + Uracil <=> NADP+ + 5,6-Dihydrouracil  (cytosol)
   Genes: COBRAProtein718 [BMD_4409] or COBRAProtein719 [BMD_4410]

72. Dihydropyrimidinase, EC 3.5.2.2
   H2O + 5,6-Dihydrouracil <=> H+ + 3-Ureidopropionate  (cytosol)
   Genes: COBRAProtein721 [BMD_4408]

73. Beta-ureidopropionase, EC 3.5.1.6
   H2O + 2 H+ + 3-Ureidopropionate => Ammonia + CO2 + beta-Alanine  (cytosol)

74. hypoxanthine phosphoribosyltransferase/xanthine phosphoribosyltransferase, EC 2.4.2.7
   Adenine + 5-Phospho-alpha-D-ribose1-diphosphate <=> AMP + Diphosphate  (cytosol)
   Genes: COBRAProtein668 [BMD_4618]

75. purine-nucleoside phosphorylase, EC 2.4.2.1
   Orthophosphate + Xanthosine <=> D-Ribose1-phosphate + Xanthine  (cytosol)
   Genes: COBRAProtein550 [BMD_4381] or COBRAProtein549 [BMD_4010]

76. pyrimidine-nucleoside phosphorylase, EC 2.4.2.2
   Cytosine + D-Ribose1-phosphate => Orthophosphate + Cytidine  (cytosol)
   Genes: COBRAProtein711 [BMD_2815]

77. uridine kinase, EC 2.7.1.48
   ATP + Cytidine => H+ + ADP + CMP  (cytosol)
   Genes: COBRAProtein705 [BMD_4589]

78. GTP:cytidine 5'-phosphotransferase, EC 2.7.1.48
   GTP + Cytidine => H+ + CMP + GDP  (cytosol)
   Genes: COBRAProtein705 [BMD_4589]

79. uridine kinase, EC 2.7.1.48
   UTP + Cytidine => H+ + CMP + UDP  (cytosol)
   Genes: COBRAProtein705 [BMD_4589]

80. hypoxanthine phosphoribosyltransferase/xanthine phosphoribosyltransferase, EC 2.4.2.8, 2.4.2.22
   5-Phospho-alpha-D-ribose1-diphosphate + Xanthine => Diphosphate + Xanthosine5-phosphate  (cytosol)
   Genes: COBRAProtein672 [BMD_0088] or COBRAProtein678 [BMD_1432]

81. Xanthosine-5'-phosphate:L-glutamine amido-ligase (AMP-forming), EC 6.3.5.2
   H2O + ATP + L-Glutamine + Xanthosine5-phosphate => 2 H+ + AMP + Diphosphate + L-Glutamate + GMP  (cytosol)
   Genes: COBRAProtein671 [BMD_0265]

82. xanthosine 5'-phosphate phosphohydrolase, EC 3.1.3.5
   H2O + Xanthosine5-phosphate => Orthophosphate + Xanthosine  (cytosol)
   Genes: COBRAProtein548 [BMD_2688]

83. purine nucleosidase, EC 3.2.2.1
   H2O + Xanthosine => D-Ribose + Xanthine  (cytosol)
   Genes: COBRAProtein553 [BMD_0544]

84. xanthine dehydrogenase, EC 1.17.3.2
   NADH + H+ + Xanthine => NAD+ + H2O + Hypoxanthine  (cytosol)

85. xanthine dehydrogenase, EC 1.17.3.2
   NAD+ + H2O + Xanthine <=> NADH + H+ + Urate  (cytosol)

86. uricase, EC 1.14.13.113
   H2O + O2 + Urate => H2O2 + 5-Hydroxyisourate  (cytosol)
   Genes: COBRAProtein690 [BMD_1868]

87. 5-hydroxyisourate hydrolase, EC 3.5.2.17
   H2O + 5-Hydroxyisourate => H+ + 5-Hydroxy-2-oxo-4-ureido-2,5-dihydro-1H-imidazole-5-carboxylate  (cytosol)
   Genes: COBRAProtein691 [BMD_2507]

88. 2-oxo-4-hydroxy-4-carboxy-5-ureidoimidazoline decarboxylase, EC 4.1.1.97
   5-Hydroxy-2-oxo-4-ureido-2,5-dihydro-1H-imidazole-5-carboxylate => CO2 + Allantoin  (cytosol)
   Genes: COBRAProtein692 [BMD_2506]

89. allantoinase, EC 3.5.2.5
   H2O + Allantoin <=> Allantoate  (cytosol)
   Genes: COBRAProtein693 [BMD_2011]

90. Allantoine amidinohydrolase, EC 3.5.3.4
   H2O + Allantoate => Urea + ureidoglycolate  (cytosol)

91. ureidoglycolate lyase, EC 4.3.2.3
   ureidoglycolate => Urea + Glyoxylate  (cytosol)

92. (S)-ureidoglycine---glyoxylate transaminase, EC 2.6.1.112
   Glyoxylate + Ureidoglycine => Glycine + Oxalureate  (cytosol)
   Genes: COBRAProtein220 [BMD_3035]

93. urease, EC 3.5.1.5
   H2O + 2 H+ + Urea => 2 Ammonia + CO2  (cytosol)
   Genes: COBRAProtein697 [BMD_2991] and COBRAProtein696 [BMD_2990] and COBRAProtein695 [BMD_2989]

94. allantoate deiminase (allC), EC 3.5.3.9
   H2O + 2 H+ + Allantoate => Ammonia + CO2 + Ureidoglycine  (cytosol)
   Genes: COBRAProtein694 [BMD_3036]

95. adenylosuccinate synthase, EC 6.3.4.4
   L-Aspartate + GTP + IMP => 2 H+ + Orthophosphate + GDP + N6-(1,2-Dicarboxyethyl)-AMP  (cytosol)
   Genes: COBRAProtein673 [BMD_5250]

96. adenylosuccinate lyase, EC 4.3.2.2
   N6-(1,2-Dicarboxyethyl)-AMP => Fumarate + AMP  (cytosol)
   Genes: COBRAProtein667 [BMD_0273]

97. dihydroorotate oxidase, EC 1.3.1.14
   Fumarate + (S)-Dihydroorotate <=> Succinate + Orotate  (cytosol)
   Genes: COBRAProtein701 [BMD_4238] and COBRAProtein702 [BMD_4239]

98. orotate phosphoribosyltransferase, EC 2.4.2.10
   5-Phospho-alpha-D-ribose1-diphosphate + Orotate <=> Diphosphate + Orotidine5-phosphate  (cytosol)
   Genes: COBRAProtein703 [BMD_4236]

99. orotidine-5'-phosphate decarboxylase, EC 4.1.1.23
   H+ + Orotidine5-phosphate => CO2 + UDP-N-acetylmuramoyl-L-alanyl-D-glutamyl-meso-2,6-diaminopimeloyl-D-alanyl-D-alanine  (cytosol)
   Genes: COBRAProtein704 [BMD_4237]

100. inosine 5'-monophosphate phosphohydrolase, EC 3.1.3.5
   H2O + IMP => Orthophosphate + Inosine  (cytosol)
   Genes: COBRAProtein548 [BMD_2688]

101. phosphoribosylaminoimidazolecarboxamide formyltransferase / IMP cyclohydrolase, EC 2.1.2.3
   1-(5-Phosphoribosyl)-5-amino-4-imidazolecarboxamide + 10-Formyltetrahydrofolate => Tetrahydrofolate + 1-(5-Phosphoribosyl)-5-formamido-4-imidazolecarboxamide  (cytosol)
   Genes: COBRAProtein669 [BMD_0281]

102. 2,3-cyclic-nucleotide 2-phosphodiesterase, EC 3.1.4.16
   H2O + 2',3'-CyclicUMP => 3'-UMP  (cytosol)
   Genes: COBRAProtein548 [BMD_2688]

103. 3'-nucleotidase, EC 3.1.3.6
   H2O + 3-AMP => Orthophosphate + Adenosine  (cytosol)
   Genes: COBRAProtein548 [BMD_2688]

104. deoxycytidine kinase, EC 2.7.1.74
   ATP + Adenosine <=> H+ + AMP + ADP  (cytosol)
   Genes: COBRAProtein674 [BMD_0019]

105. purine nucleosidase, EC 3.2.2.1
   H2O + Adenosine => Adenine + D-Ribose  (cytosol)
   Genes: COBRAProtein553 [BMD_0544]

106. AMP nucleosidase, EC 3.2.2.4
   H2O + AMP => Adenine + D-Ribose5-phosphate  (cytosol)
   Genes: COBRAProtein680 [BMD_2036]

107. nucleoside-diphosphate kinase, EC 2.7.4.6
   ATP + GDP => ADP + GTP  (cytosol)
   Genes: COBRAProtein677 [BMD_4314]

108. ribonucleoside-diphosphate reductase, EC 1.17.4.1
   thioredoxindithiol + GDP => H2O + thioredoxindisulfide + dGDP  (cytosol)
   Genes: COBRAProtein684 [BMD_4872] and COBRAProtein683 [BMD_4871]

109. GTP pyrophosphokinase, EC 2.7.6.5
   ATP + GTP => AMP + Guanosine3-diphosphate5-triphosphate  (cytosol)
   Genes: COBRAProtein687 [BMD_4617] or COBRAProtein686 [BMD_0729]

110. Guanosine 3'-diphosphate 5'-triphosphate 5'-phosphohydrolase, EC 3.6.1.11, 3.6.1.40
   H2O + Guanosine3-diphosphate5-triphosphate <=> H+ + Orthophosphate + Guanosine3,5-bis(diphosphate)  (cytosol)
   Genes: COBRAProtein688 [BMD_1299]

111. nucleoside-diphosphate kinase, EC 2.7.4.6
   ATP + dIDP => ADP + dITP  (cytosol)
   Genes: COBRAProtein677 [BMD_4314]

112. dITP/XTP pyrophosphatase, EC 3.6.1.66
   H2O + dITP => H+ + Diphosphate + 2-Deoxyinosine5-phosphate  (cytosol)
   Genes: COBRAProtein689 [BMD_4689]

113. XTP/dITP diphosphatase, EC 3.6.1.66
   H2O + XTP => H+ + Diphosphate + Xanthosine5-phosphate  (cytosol)
   Genes: COBRAProtein689 [BMD_4689]

114. 3'-nucleotidase, EC 3.1.3.6
   H2O + Guanosine3-phosphate => Orthophosphate + Guanosine  (cytosol)
   Genes: COBRAProtein548 [BMD_2688]

115. carbamoyl-phosphate synthase (carA:carB), EC 6.3.5.5
   H2O + 2 ATP + L-Glutamine + HCO3- => 2 H+ + L-Glutamate + 2 ADP + Orthophosphate + Carbamoylphosphate  (cytosol)
   Genes: (COBRAProtein30 [BMD_0683] and COBRAProtein29 [BMD_0682]) or (COBRAProtein32 [BMD_4241] and COBRAProtein31 [BMD_4240])

116. carbamoyl-phosphate:L-aspartate carbamoyltransferase, EC 2.1.3.2
   L-Aspartate + Carbamoylphosphate => H+ + Orthophosphate + N-Carbamoyl-L-aspartate  (cytosol)
   Genes: COBRAProtein698 [BMD_4243]

117. dihydroorotase, EC 3.5.2.3
   H2O + (S)-Dihydroorotate <=> H+ + N-Carbamoyl-L-aspartate  (cytosol)
   Genes: COBRAProtein700 [BMD_4242] or COBRAProtein699 [BMD_1487]

118. pyrimidine-5-nucleotide nucleosidase, EC 3.2.2.10
   H2O + CMP => Cytosine + D-Ribose5-phosphate  (cytosol)
   Genes: COBRAProtein680 [BMD_2036]

119. cytosine aminohydrolase, EC 3.5.4.1
   H2O + H+ + Cytosine => Ammonia + Uracil  (cytosol)
   Genes: COBRAProtein710 [BMD_0986]

120. nucleoside-diphosphate kinase, EC 2.7.4.6
   ATP + UDP <=> ADP + UTP  (cytosol)
   Genes: COBRAProtein677 [BMD_4314]

121. CTP synthase, EC 6.3.4.2
   Ammonia + ATP + UTP => 2 H+ + ADP + Orthophosphate + CTP  (cytosol)
   Genes: COBRAProtein712 [BMD_5165]

122. CTP synthase, EC 6.3.4.2
   H2O + ATP + L-Glutamine + UTP => 2 H+ + L-Glutamate + ADP + Orthophosphate + CTP  (cytosol)
   Genes: COBRAProtein712 [BMD_5165]

123. ribonucleoside-triphosphate reductase, EC 1.17.4.2
   thioredoxindithiol + UTP => H2O + thioredoxindisulfide + dUTP  (cytosol) Closed in the default model.

124. nucleoside-diphosphate kinase, EC 2.7.4.6
   ATP + CDP => ADP + CTP  (cytosol)
   Genes: COBRAProtein677 [BMD_4314]

125. cytidylate kinase, EC 2.7.4.25
   ADP + CDP <=> ATP + CMP  (cytosol)
   Genes: COBRAProtein713 [BMD_4332]

126. ribonucleoside-diphosphate reductase, EC 1.17.4.1
   ADP + thioredoxindithiol => H2O + thioredoxindisulfide + dADP  (cytosol)
   Genes: COBRAProtein684 [BMD_4872] and COBRAProtein683 [BMD_4871]

127. ribonucleoside-diphosphate reductase, EC 1.17.4.1
   thioredoxindithiol + UDP => H2O + thioredoxindisulfide + dUDP  (cytosol)
   Genes: COBRAProtein684 [BMD_4872] and COBRAProtein683 [BMD_4871]

128. cytosine deaminase, EC 3.5.4.1
   H2O + H+ + 5-Methylcytosine <=> Ammonia + Thymine  (cytosol)
   Genes: COBRAProtein710 [BMD_0986]

129. Dihydropyrimidine dehydrogenase, EC 1.3.1.1
   NADP+ + dihydrothymine <=> H+ + NADPH + Thymine  (cytosol)
   Genes: COBRAProtein718 [BMD_4409] or COBRAProtein719 [BMD_4410]

130. adenosine 5'-monophosphate phosphohydrolase, EC 3.1.3.5
   H2O + AMP => Orthophosphate + Adenosine  (cytosol)
   Genes: COBRAProtein548 [BMD_2688]

131. cytidine-5'-monophosphate phosphohydrolase, EC 3.1.3.5
   H2O + CMP => Orthophosphate + Cytidine  (cytosol)
   Genes: COBRAProtein548 [BMD_2688]

132. ribonucleoside-diphosphate reductase, EC 1.17.4.1
   thioredoxindithiol + CDP => H2O + thioredoxindisulfide + dCDP  (cytosol)
   Genes: COBRAProtein684 [BMD_4872] and COBRAProtein683 [BMD_4871]

133. adenosine 3',5'-bisphosphate 3'-phosphohydrolase, EC 3.1.3.7
   H2O + Adenosine3,5-bisphosphate => AMP + Orthophosphate  (cytosol)
   Genes: COBRAProtein720 [BMD_4768]

134. deoxycytidine kinase, EC 2.7.1.74
   ATP + Deoxycytidine <=> H+ + ADP + dCMP  (cytosol)
   Genes: COBRAProtein674 [BMD_0019]

135. dCMP deaminase, EC 3.5.4.12
   H2O + H+ + dCMP => Ammonia + dUMP  (cytosol)
   Genes: COBRAProtein715 [BMD_4562]

136. 2'-deoxyuridine 5'-monophosphate phosphohydrolase, EC 3.1.3.5
   H2O + dUMP => Orthophosphate + Deoxyuridine  (cytosol)
   Genes: COBRAProtein548 [BMD_2688]

137. thymidine kinase, EC 2.7.1.21
   ATP + Deoxyuridine => H+ + ADP + dUMP  (cytosol)
   Genes: COBRAProtein716 [BMD_5156]

138. 5'-nucleotidase (dCMP), EC 3.1.3.5
   H2O + dCMP => Orthophosphate + Deoxycytidine  (cytosol)
   Genes: COBRAProtein548 [BMD_2688]

139. cytidine deaminase, EC 3.5.4.5
   H2O + H+ + Deoxycytidine => Ammonia + Deoxyuridine  (cytosol)
   Genes: COBRAProtein709 [BMD_4535] or COBRAProtein714 [BMD_2813]

140. ATP:deoxyadenosine 5'-phosphotransferase, EC 2.7.1.76
   ATP + Deoxyadenosine => H+ + ADP + dAMP  (cytosol)
   Genes: COBRAProtein674 [BMD_0019]

141. 2'-deoxyadenosine 5'-monophosphate phosphohydrolase, EC 3.1.3.5
   H2O + dAMP => Orthophosphate + Deoxyadenosine  (cytosol)
   Genes: COBRAProtein548 [BMD_2688]

142. deoxyguanosine kinase, EC 2.7.1.113
   ATP + Deoxyguanosine <=> H+ + ADP + dGMP  (cytosol)
   Genes: COBRAProtein685 [BMD_0020]

143. 2'-deoxyguanosine 5'-monophosphate phosphohydrolase, EC 3.1.3.5
   H2O + dGMP => Orthophosphate + Deoxyguanosine  (cytosol)
   Genes: COBRAProtein548 [BMD_2688]

Boundary reactions, extracellular, leaves the system: 2,3-CyclicGMP.